One subsystem of Thiomicrospira denitrificans ATCC 33889 (ModelSEED/ProjectNotebooks), a genome-scale metabolic model of Sulfurimonas denitrificans DSM 1251: 7 reactions and 4 genes.
The model file names no subsystems; reactions are grouped by the subsystem or pathway that their identifiers have in BiGG, VMH, KEGG or MetaCyc, so a group may be only a fragment of its pathway.

reaction | equation | compartment | EC | gene rule | PMID
5-methyltetrahydrofolate:NADP+ oxidoreductase | 5-Methyltetrahydrofolate + NADP <=> 5-10-Methylenetetrahydrofolate + H+ + NADPH | cytosol | 1.5.1.20 | peg_1194 | -
5,10-methylenetetrahydrofolate:NADP+ oxidoreductase | 5-10-Methylenetetrahydrofolate + NADP <=> 5-10-Methenyltetrahydrofolate + NADPH | cytosol | 1.5.1.5 | peg_1945 | -
5,10-Methenyltetrahydrofolate 5-hydrolase(decyclizing) | 5-10-Methenyltetrahydrofolate + H2O <=> H+ + 10-Formyltetrahydrofolate | cytosol | 3.5.4.9 | peg_1945 | -
5-methyltetrahydrofolate:NAD+ oxidoreductase | 5-Methyltetrahydrofolate + NAD <=> 5-10-Methylenetetrahydrofolate + NADH + H+ | cytosol | 1.5.1.20 | peg_1194 | -
5-Formyltetrahydrofolate cyclo-ligase (ADP-forming) | ATP + 5-Formyltetrahydrofolate => 5-10-Methenyltetrahydrofolate + ADP + Phosphate | cytosol | 6.3.3.2 | peg_1136 | -
5,6,7,8-Tetrahydrofolate:NADP+ oxidoreductase | NADP + Tetrahydrofolate <=> Dihydrofolate + H+ + NADPH | cytosol | 1.5.1.3 | peg_1175 | -
Dihydrofolate:NADP+ oxidoreductase | Dihydrofolate + NADP <=> H+ + Folate + NADPH | cytosol | 1.5.1.3 | peg_1175 | -

Subsystem: One carbon pool by folate